ethanol degradation II in an organism or community that the file does not name
Subsystem of Core_model_1_0_0_alpha (Subasree514/Flux_Simulations), a genome-scale metabolic model of an organism or community that the file does not name. It holds 5 reactions.

1. ACETATE--COA-LIGASE-RXN:acetate--CoA ligase (ACETATE_COA_LIGASE_RXN_x), EC 6.2.1.1
   ATP + Acetate + CO-A => AMP + ACETYL-COA + PPi  (peroxisome)

2. ACETATE--COA-LIGASE-RXN:acetate--CoA ligase (ACETATE__COA_LIGASE_RXN_p), EC 6.2.1.1
   CO-A + ATP + Acetate => AMP + ACETYL-COA + PPi  (plastid)

3. ALCOHOL-DEHYDROG-RXN:NIL (ALCOHOL_DEHYDROG_RXN_c), EC 1.1.1.1
   NAD + Ethanol <=> H+ + NADH + Acetaldehyde  (cytoplasm)

4. RXN66-3:NIL (RXN66_3_c), EC 1.2.1.3
   Acetaldehyde + NAD + H2O => 2 H+ + NADH + Acetate  (cytoplasm)

5. RXN66-3:NIL (RXN66_3_m), EC 1.2.1.3
   NAD + Acetaldehyde + H2O => 2 H+ + Acetate + NADH  (mitochondrion)